iCre1355_mixo (FarukEfe/McMasterU-iGEM-2025-Modelling): Arginine and proline metabolism;Urea cycle and metabolism of amino groups
Organism: Chlamydomonas reinhardtii
6 reactions and 4 genes.

1. ornithine carbamoyltransferase (OCT), EC 2.1.3.3
   Carbamoyl phosphate + L-Ornithine ⇌ Phosphate + L-Citrulline  (cytosol)
   Genes: Cre12.g489700.t1.2

2. argininosuccinate synthase (ARGSS), EC 6.3.4.5
   ATP + L-Citrulline + L-Aspartate → AMP + Diphosphate + N(omega)-(L-Arginino)succinate + 2 H+  (cytosol)
   Genes: Cre09.g416050.t1.2

3. argininosuccinate lyase (ARGSL), EC 4.3.2.1
   N(omega)-(L-Arginino)succinate ⇌ Fumarate + L-Arginine  (cytosol)
   Genes: Cre01.g021251.t1.1

4. ornithine carbamoyltransferase, chloroplast (OCTh), EC 2.1.3.3
   Carbamoyl phosphate + L-Ornithine ⇌ Phosphate + L-Citrulline  (chloroplast)
   Genes: Cre12.g489700.t1.2

5. ornithine carbamoyltransferase, mitochondrial (OCTm), EC 2.1.3.3
   Carbamoyl phosphate + L-Ornithine ⇌ Phosphate + L-Citrulline  (mitochondria)
   Genes: Cre12.g489700.t1.2

6. glutamate 5-kinase (GLU5K), EC 2.7.2.11
   ATP + L-Glutamate → ADP + L-Glutamate 5-phosphate  (cytosol)
   Genes: Cre17.g705850.t1.2

Genes: Cre01.g021251.t1.1, Cre12.g489700.t1.2, Cre09.g416050.t1.2, Cre17.g705850.t1.2